One subsystem of Core_model_1_0_0_alpha (Subasree514/Flux_Simulations), a genome-scale metabolic model of an organism or community that the file does not name: 4 reactions.

- 6 Reduced_ferredoxins + 8 H+ + Nitrite => NH3 + 2 H2O + 6 Oxidized_ferredoxins in the plastid. FERREDOXIN--NITRITE-REDUCTASE-RXN:Ferredoxin--nitrite reductase (EC 1.7.7.1), no gene assigned.
- ATP + NH3 + L-Glutamate => L-Glutamine + H+ + Pi + ADP in the cytoplasm. GLUTAMINESYN-RXN:Glutamate--ammonia ligase (EC 6.3.1.2), no gene assigned.
- L-Glutamate + ATP + NH3 => Pi + H+ + L-Glutamine + ADP in the mitochondrion. GLUTAMINESYN-RXN:Glutamate--ammonia ligase (EC 6.3.1.2), no gene assigned.
- NH3 + ATP + L-Glutamate => ADP + H+ + Pi + L-Glutamine in the plastid. GLUTAMINESYN-RXN:Glutamate--ammonia ligase (EC 6.3.1.2), no gene assigned.

Subsystem: nitrate reduction VI (assimilatory)